Lysine metabolism in Escherichia coli 93 0055
Subsystem of AGORA2 Escherichia coli 93 0055, a genome-scale metabolic model of Escherichia coli 93 0055, version 2.01. It holds 21 reactions and 22 genes.

1. Lysine biosynthesis AAA pathway 2/AcetylCoA to Lysine
   N2-Acetyl-L-aminoadipyl-delta-phosphate + Nicotinamide adenine dinucleotide phosphate - reduced -> N2-Acetyl-L-aminoadipate semialdehyde + Nicotinamide adenine dinucleotide phosphate + hydrogenphosphate  (cytosol)
   Genes: BE32_RS05830 or WP_000799956.1
   MetaNetX MNXR22677

2. N2-(D-1-carboxylethyl)-L-lysine:NADP+ oxidoreductase (L-lysine-forming)
   Water + Lysopine + Nicotinamide adenine dinucleotide phosphate <-> proton + L-lysine + Nicotinamide adenine dinucleotide phosphate - reduced + Pyruvate  (cytosol)
   Genes: WP_001301911.1 or BE32_RS23155

3. Lysine 2,3-aminomutase (EC 5.4.3.2)
   L-lysine <-> (3S)-3,6-Diaminohexanoate  (cytosol)
   Genes: BE32_RS01910
   MetaNetX MNXR3345

4. lysine decarboxylase, EC 4.1.1.18
   proton + L-lysine -> 1,5-Diaminopentane + Carbon dioxide  (cytosol)
   Genes: (WP_000978640.1 or WP_001295380.1) or BE32_RS01985 or BE32_RS24345
   MetaNetX MNXR3346

5. Cadaverine aminotranferase
   1,5-Diaminopentane + 2-Oxoglutarate -> L-glutamate + Water + proton + Piperideine  (cytosol)

6. 5-aminopentanoate:2-oxoglutarate aminotransferase, EC 2.6.1.48
   5-Aminopentanoate + 2-Oxoglutarate <-> L-glutamate + 5-Oxopentanoate  (cytosol)
   MetaNetX MNXR30727

7. succinyldiaminopimelate transaminase, EC 2.6.1.17
   2-Oxoglutarate + N-Succinyl-LL-2,6-diaminoheptanedioate <-> L-glutamate + N-Succinyl-2-L-amino-6-oxoheptanedioate  (cytosol)
   Genes: 1005403.3.4024_8.peg
   MetaNetX MNXR32377

8. glutarate-semialdehyde:NAD+ oxidoreductase, EC 1.2.1.20
   Water + Nicotinamide adenine dinucleotide + 5-Oxopentanoate <-> Glutarate + 2 proton + Nicotinamide adenine dinucleotide - reduced  (cytosol)
   MetaNetX MNXR4009

9. glutaryl-CoA synthetase, EC 6.2.1.6
   ATP + Coenzyme A + Glutarate -> ADP + glutaryl-CoA(5-) + hydrogenphosphate  (cytosol)

10. Piperideine dehydrogenase, EC 1.5.1
   2 Water + Nicotinamide adenine dinucleotide + Piperideine -> 5-Aminopentanoate + proton + Nicotinamide adenine dinucleotide - reduced  (cytosol)

11. Lysine racemase
   L-lysine <-> D-lysine  (cytosol)
   Genes: BE32_RS10950 or BE32_RS03445

12. D-2,6-Diaminohexanoic acid 5,6-aminomutase
   D-lysine <-> 2,5-Diaminohexanoate  (cytosol)
   Genes: WP_000045277.1

13. 4-hydroxy-tetrahydrodipicolinate synthase
   L-Aspartate 4-semialdehyde + Pyruvate <-> 4-hydroxy-tetrahydrodipicolinate + Water + proton  (cytosol)
   Genes: 1005403.3.3125.peg

14. 4-hydroxy-tetrahydrodipicolinate reductase
   4-hydroxy-tetrahydrodipicolinate + proton + Nicotinamide adenine dinucleotide - reduced <-> Water + Nicotinamide adenine dinucleotide + 2,3,4,5-Tetrahydrodipicolinate  (cytosol)
   Genes: 1005403.3.16.peg

15. tetrahydrodipicolinate succinylase, EC 2.3.1.117
   Water + Succinyl-CoA + 2,3,4,5-Tetrahydrodipicolinate -> Coenzyme A + N-Succinyl-2-L-amino-6-oxoheptanedioate  (cytosol)
   Genes: 1005403.3.156.peg
   MetaNetX MNXR5036

16. N-acetyl-L,L-diaminopimelate deacetylase, EC 3.5.1.47
   Water + N6-Acetyl-LL-2,6-diaminoheptanedioate <-> LL-2,6-Diaminoheptanedioate + Acetate  (cytosol)
   Genes: 1005403.3.4577_17.peg
   MetaNetX MNXR6536

17. diaminopimelate epimerase, EC 5.1.1.7
   LL-2,6-Diaminoheptanedioate <-> meso-2,6-Diaminoheptanedioate  (cytosol)
   Genes: WP_001160654.1 or BE32_RS03625
   MetaNetX MNXR1432

18. diaminopimelate decarboxylase, EC 4.1.1.20
   meso-2,6-Diaminoheptanedioate + proton -> Carbon dioxide + L-lysine  (cytosol)
   Genes: 1005403.3.2809_21.peg
   MetaNetX MNXR1430

19. HMR 6975, EC 2.1.1.43
   S-Adenosyl-L-methionine + Peptidyl-L-lysine -> Protein N6-Methyl-L-Lysine + S-Adenosyl-L-homocysteine  (cytosol)
   Genes: BE32_RS11485
   Rhea 51739; KEGG R03875

20. S-Adenosyl-L-Methionine:Cytochrome-C-L-Lysine N6-Methyltransferase, EC 2.1.1.43
   Protein N6-Methyl-L-Lysine + S-Adenosyl-L-methionine -> Protein N6,N6-dimethyl-L-lysine + S-Adenosyl-L-homocysteine  (cytosol)
   Genes: BE32_RS11485
   Rhea 54199; KEGG R04866

21. succinyl-diaminopimelate desuccinylase, EC 3.5.1.18
   Water + N-Succinyl-LL-2,6-diaminoheptanedioate -> LL-2,6-Diaminoheptanedioate + Succinate  (cytosol)
   Genes: 1005403.3.3118.peg
   MetaNetX MNXR4792

Genes: 1005403.3.16.peg, 1005403.3.3125.peg, BE32_RS05830, WP_000799956.1, WP_001301911.1, BE32_RS23155, WP_000045277.1, 1005403.3.4577_17.peg, 1005403.3.2809_21.peg, WP_001160654.1, BE32_RS03625, BE32_RS11485, BE32_RS01910, WP_000978640.1, WP_001295380.1, BE32_RS01985, BE32_RS24345, BE32_RS10950, BE32_RS03445, 1005403.3.3118.peg, 1005403.3.4024_8.peg, 1005403.3.156.peg